filtered-Reactions.tbl (DriesClose/Validation-PaRMMoSaHN): dipicolinate biosynthesis
Organism: an organism or community that the file does not name
3 reactions and 4 genes.

1. ATP:L-aspartate 4-phosphotransferase, EC 2.7.2.4
   ATP + L-Aspartate <-> ADP + 4-Phospho-L-aspartate  (cytosol)
   Genes: OCPOBL_13470

2. L-Aspartate-4-semialdehyde:NADP+ oxidoreductase (phosphorylating), EC 1.2.1.11
   Phosphate + NADP + L-Aspartate4-semialdehyde <-> H+ + NADPH + 4-Phospho-L-aspartate  (cytosol)
   Genes: OCPOBL_04225

3. L-Aspartate-4-semialdehyde hydro-lyase (adding pyruvate and cyclizing), EC 4.3.3.7, 4.2.1.52
   Pyruvate + L-Aspartate4-semialdehyde -> H+ + H2O + (2S,4S)-4-Hydroxy-2,3,4,5-tetrahydrodipicolinate  (cytosol)
   Genes: OCPOBL_08355 or OCPOBL_15620